PlantCoreMetabolism v1.3.0 (NAMlab/PlantEd): ornithinebiosynthesis
Organism: an organism or community that the file does not name
9 reactions.

1. ACETYLGLUTKIN-RXN:Acetylglutamate kinase (ACETYLGLUTKIN_RXN_p_root), EC 2.7.2.8
   ACETYL-GLU + 0.1 PROTON + ATP => N-ACETYL-GLUTAMYL-P + ADP  (plastid)

2. N-ACETYLGLUTPREDUCT-RXN:N-acetyl-γ-glutamyl-phosphate reductase (N_ACETYLGLUTPREDUCT_RXN_p_root), EC 1.2.1.38
   PROTON + N-ACETYL-GLUTAMYL-P + NADPH => NADP + Pi + CPD-469  (plastid)

3. ACETYLORNTRANSAM-RXN:Acetylornithine aminotransferase (ACETYLORNTRANSAM_RXN_p_root), EC 2.6.1.11
   GLT + CPD-469 => N-ALPHA-ACETYLORNITHINE + 2-KETOGLUTARATE  (plastid)

4. ACETYLGLUTKIN-RXN:Acetylglutamate kinase (ACETYLGLUTKIN_RXN_p_stem), EC 2.7.2.8
   ACETYL-GLU + 0.1 PROTON + ATP => N-ACETYL-GLUTAMYL-P + ADP  (plastid)

5. N-ACETYLGLUTPREDUCT-RXN:N-acetyl-γ-glutamyl-phosphate reductase (N_ACETYLGLUTPREDUCT_RXN_p_stem), EC 1.2.1.38
   PROTON + N-ACETYL-GLUTAMYL-P + NADPH => CPD-469 + NADP + Pi  (plastid)

6. ACETYLORNTRANSAM-RXN:Acetylornithine aminotransferase (ACETYLORNTRANSAM_RXN_p_stem), EC 2.6.1.11
   GLT + CPD-469 => N-ALPHA-ACETYLORNITHINE + 2-KETOGLUTARATE  (plastid)

7. ACETYLGLUTKIN-RXN:Acetylglutamate kinase (ACETYLGLUTKIN_RXN_p_leaf), EC 2.7.2.8
   ACETYL-GLU + 0.1 PROTON + ATP => N-ACETYL-GLUTAMYL-P + ADP  (plastid)

8. N-ACETYLGLUTPREDUCT-RXN:N-acetyl-γ-glutamyl-phosphate reductase (N_ACETYLGLUTPREDUCT_RXN_p_leaf), EC 1.2.1.38
   PROTON + N-ACETYL-GLUTAMYL-P + NADPH => CPD-469 + NADP + Pi  (plastid)

9. ACETYLORNTRANSAM-RXN:Acetylornithine aminotransferase (ACETYLORNTRANSAM_RXN_p_leaf), EC 2.6.1.11
   GLT + CPD-469 => N-ALPHA-ACETYLORNITHINE + 2-KETOGLUTARATE  (plastid)